One subsystem of Bl_obeum_A2162 (cumbof/muODE), a genome-scale metabolic model of an organism or community that the file does not name: 5 reactions and 1 gene.

- Glucose-1-phosphate <-> D-glucose-6-phosphate in the cytosol. alpha-D-Glucose 1-phosphate 1,6-phosphomutase (EC 5.4.2.2), encoded by NZ_DS483518_1_244.
- Ribose 1-phosphate <-> ribose-5-phosphate in the cytosol. D-Ribose 1,5-phosphomutase (EC 5.4.2.2), encoded by NZ_DS483518_1_244.
- alpha-D-Hexose 1-phosphate <-> alpha-D-Hexose 6-phosphate in the cytosol. alpha-D-Hexose 1-phosphate 1,6-phosphomutase (EC 5.4.2.2), encoded by NZ_DS483518_1_244.
- Glucose-1-phosphate <-> beta-D-Glucose 6-phosphate in the cytosol. alpha-D-glucose 1,6-phosphomutase (EC 5.4.2.2), encoded by NZ_DS483518_1_244.
- Ribose 1-phosphate <-> alpha-D-Ribose 5-phosphate in the cytosol. D-Ribose 1,5-phosphomutase (EC 5.4.2.2), encoded by NZ_DS483518_1_244.

Subsystem: GDP-glucose biosynthesis